pentosephosphatepathway(partial) in an organism or community that the file does not name
Subsystem of PlantCoreMetabolism v2.0.0 (corihart/Thesis_code), a genome-scale metabolic model of an organism or community that the file does not name. It holds 4 reactions.

- RIBULOSE-5P <-> XYLULOSE-5-PHOSPHATE in the plastid. RIBULP3EPIM-RXN:ribulose phosphate 3-epimerase (EC 5.1.3.1), no gene assigned.
- Glyceraldehyde3-phosphate + D-SEDOHEPTULOSE-7-P <-> RIBOSE_5P + XYLULOSE-5-PHOSPHATE in the plastid. 1TRANSKETO-RXN:Transketolase (EC 2.2.1.1), no gene assigned.
- ERYTHROSE-4P + XYLULOSE-5-PHOSPHATE <-> FRUCTOSE-6P + Glyceraldehyde3-phosphate in the plastid. 2TRANSKETO-RXN:Transketolase (EC 2.2.1.1), no gene assigned.
- RIBULOSE-5P <-> XYLULOSE-5-PHOSPHATE in the cytoplasm. RIBULP3EPIM-RXN:ribulose phosphate 3-epimerase (EC 5.1.3.1), no gene assigned.